A KEGG organism pathway
Organism: Streptomyces fagopyri (Prokaryotes > Bacteria > Actinomycetota > Streptomyces)
Projected from a reference pathway through KEGG orthologs, so not all of it need apply to this organism.
Only part of this genome's gene assignments is listed here.

[Reaction sequence 1 (genes listed for only part of it)]
1. alpha-D-Glucose => alpha-D-Glucose 6-phosphate. ATP + alpha-D-Glucose <=> ADP + alpha-D-Glucose 6-phosphate (R01786, EC 2.7.1.2). Catalysed by glucokinase: GFH48_02160, GFH48_10125, GFH48_22525, GFH48_29300, GFH48_35975. Alternatively: Polyphosphate + alpha-D-Glucose <=> Polyphosphate + alpha-D-Glucose 6-phosphate (R02189, EC 2.7.1.63). Catalysed by polyphosphate glucokinase: GFH48_15645.
2. alpha-D-Glucose 6-phosphate <=> D-Fructose 6-phosphate (R13199, EC 5.3.1.9). Catalysed by glucose-6-phosphate isomerase: GFH48_08820, GFH48_30410.
3. D-Fructose 6-phosphate => D-Fructose 1,6-bisphosphate. Reaction R00756 or R05805.
4. D-Fructose 1,6-bisphosphate <=> Glycerone phosphate + D-Glyceraldehyde 3-phosphate (R01068, EC 4.1.2.13). Catalysed by fructose-bisphosphate aldolase, class II: fbaA (GFH48_19535).
5. Glycerone phosphate <=> D-Glyceraldehyde 3-phosphate. D-Glyceraldehyde 3-phosphate <=> Glycerone phosphate (R01015, EC 5.3.1.1). Catalysed by triosephosphate isomerase (TIM): GFH48_30390.
6. D-Glyceraldehyde 3-phosphate <=> 3-Phospho-D-glyceroyl phosphate. D-Glyceraldehyde 3-phosphate + Orthophosphate + NAD+ <=> 3-Phospho-D-glyceroyl phosphate + NADH + H+ (R01061, EC 1.2.1.12). Catalysed by glyceraldehyde 3-phosphate dehydrogenase (phosphorylating): gap (GFH48_30380).
7. 3-Phospho-D-glyceroyl phosphate <=> 3-Phospho-D-glycerate. ATP + 3-Phospho-D-glycerate <=> ADP + 3-Phospho-D-glyceroyl phosphate (R01512, EC 2.7.2.3). Catalysed by phosphoglycerate kinase: pgk (GFH48_30385).
8. 3-Phospho-D-glycerate <=> 2-Phospho-D-glycerate. 2-Phospho-D-glycerate <=> 3-Phospho-D-glycerate (R01518, EC 5.4.2.11). Catalysed by 2,3-bisphosphoglycerate-dependent phosphoglycerate mutase: GFH48_22215.
9. 2-Phospho-D-glycerate <=> Phosphoenolpyruvate. Reaction R00658.
10. Phosphoenolpyruvate => Pyruvate. ATP + Pyruvate <=> ADP + Phosphoenolpyruvate (R00200, EC 2.7.1.40). Catalysed by pyruvate kinase: pyk (GFH48_13865), pyk (GFH48_29970).

[Reaction sequence 2]
1. Acetyl-CoA + Oxaloacetate <=> Citrate. Citrate + CoA <=> Acetyl-CoA + H2O + Oxaloacetate (R00351, EC 2.3.3.1). Catalysed by citrate synthase: GFH48_03140, GFH48_11645, GFH48_11650, GFH48_22875, GFH48_25935.
2. Citrate => Isocitrate. Citrate <=> cis-Aconitate + H2O (R01325, EC 4.2.1.3). Catalysed by aconitate hydratase: acnA (GFH48_11265). Then: Isocitrate <=> cis-Aconitate + H2O (R01900, EC 4.2.1.3). Catalysed by aconitate hydratase: acnA. Alternatively: Citrate <=> Isocitrate (R01324, EC 4.2.1.3). Catalysed by aconitate hydratase: acnA.
3. Isocitrate => 2-Oxoglutarate. Isocitrate + NADP+ <=> Oxalosuccinate + NADPH + H+ (R01899, EC 1.1.1.42). Catalysed by isocitrate dehydrogenase: GFH48_07740. Then: Oxalosuccinate <=> 2-Oxoglutarate + CO2 (R00268, EC 1.1.1.42). Catalysed by isocitrate dehydrogenase: GFH48_07740. Alternatively: Isocitrate + NADP+ <=> 2-Oxoglutarate + CO2 + NADPH + H+ (R00267, EC 1.1.1.42). Catalysed by isocitrate dehydrogenase: GFH48_07740.
4. 2-Oxoglutarate + Enzyme N6-(lipoyl)lysine => [Dihydrolipoyllysine-residue succinyltransferase] S-succinyldihydrolipoyllysine. 2-Oxoglutarate + Thiamin diphosphate <=> 3-Carboxy-1-hydroxypropyl-ThPP + CO2 (R00621, EC 1.2.4.2). Catalysed by multifunctional 2-oxoglutarate metabolism enzyme: GFH48_14630. Then: 3-Carboxy-1-hydroxypropyl-ThPP + Enzyme N6-(lipoyl)lysine <=> [Dihydrolipoyllysine-residue succinyltransferase] S-succinyldihydrolipoyllysine + Thiamin diphosphate (R03316, EC 1.2.4.2). Catalysed by multifunctional 2-oxoglutarate metabolism enzyme: GFH48_14630. Alternatively: 2-Oxoglutarate + Enzyme N6-(lipoyl)lysine <=> [Dihydrolipoyllysine-residue succinyltransferase] S-succinyldihydrolipoyllysine + CO2 (R01700, EC 1.2.4.2). Catalysed by multifunctional 2-oxoglutarate metabolism enzyme: GFH48_14630.
5. [Dihydrolipoyllysine-residue succinyltransferase] S-succinyldihydrolipoyllysine => Succinyl-CoA + Enzyme N6-(dihydrolipoyl)lysine. Succinyl-CoA + Enzyme N6-(dihydrolipoyl)lysine <=> CoA + [Dihydrolipoyllysine-residue succinyltransferase] S-succinyldihydrolipoyllysine (R02570, EC 2.3.1.61). Catalysed by multifunctional 2-oxoglutarate metabolism enzyme: GFH48_14630.
6. Enzyme N6-(dihydrolipoyl)lysine => Enzyme N6-(lipoyl)lysine. Enzyme N6-(dihydrolipoyl)lysine + NAD+ <=> Enzyme N6-(lipoyl)lysine + NADH + H+ (R07618, EC 1.8.1.4). Catalysed by dihydrolipoyl dehydrogenase: lpdA (GFH48_05975), lpdA (GFH48_29050).
* Alternative to steps 4-5: 2-Oxoglutarate <=> Succinyl-CoA. 2 Reduced ferredoxin + Succinyl-CoA + CO2 + 2 H+ <=> 2 Oxidized ferredoxin + 2-Oxoglutarate + CoA (R01197, EC 1.2.7.11, 1.2.7.3). Catalysed by 2-oxoglutarate/2-oxoacid ferredoxin oxidoreductase subunit alpha: GFH48_17775; 2-oxoglutarate/2-oxoacid ferredoxin oxidoreductase subunit beta: GFH48_17780.
7. Succinyl-CoA <=> Succinate. ATP + Succinate + CoA <=> ADP + Orthophosphate + Succinyl-CoA (R00405, EC 6.2.1.5). Catalysed by succinyl-CoA synthetase alpha subunit: sucD (GFH48_09185), sucD (GFH48_16920); succinyl-CoA synthetase beta subunit: sucC (GFH48_09190), sucC (GFH48_16925).
8. Succinate <=> Fumarate. Quinone + Succinate <=> Hydroquinone + Fumarate (R02164, EC 1.3.5.1). Catalysed by succinate dehydrogenase flavoprotein subunit: sdhA (GFH48_07395), GFH48_15570, GFH48_16660, GFH48_35775; succinate dehydrogenase iron-sulfur subunit: GFH48_07390, GFH48_15575, sdhB (GFH48_16665); succinate dehydrogenase cytochrome b subunit: GFH48_07400, sdhC (GFH48_16650); succinate dehydrogenase membrane anchor subunit: GFH48_16655.
9. Fumarate <=> (S)-Malate. (S)-Malate <=> Fumarate + H2O (R01082, EC 4.2.1.2). Catalysed by fumarate hydratase, class I: GFH48_15690; fumarate hydratase, class II: fumC (GFH48_07090), GFH48_15705.
10. (S)-Malate <=> Oxaloacetate. (S)-Malate + NAD+ <=> Oxaloacetate + NADH + H+ (R00342, EC 1.1.1.37). Catalysed by malate dehydrogenase: GFH48_16865.

[Reaction sequence 3]
1. beta-D-Glucose 6-phosphate => D-Glucono-1,5-lactone 6-phosphate. beta-D-Glucose 6-phosphate + NADP+ <=> D-Glucono-1,5-lactone 6-phosphate + NADPH + H+ (R02736, EC 1.1.1.363, 1.1.1.49). Catalysed by glucose-6-phosphate 1-dehydrogenase: GFH48_30425. Alternatively: beta-D-Glucose 6-phosphate + NAD+ <=> D-Glucono-1,5-lactone 6-phosphate + NADH + H+ (R10907, EC 1.1.1.363). Catalysed by glucose-6-phosphate 1-dehydrogenase: GFH48_30425.
2. D-Glucono-1,5-lactone 6-phosphate => 6-Phospho-D-gluconate. D-Glucono-1,5-lactone 6-phosphate + H2O <=> 6-Phospho-D-gluconate (R02035, EC 3.1.1.31). Catalysed by 6-phosphogluconolactonase: pgl (GFH48_30415); 6-phosphogluconolactonase: GFH48_05720.
3. 6-Phospho-D-gluconate => D-Ribulose 5-phosphate. 6-Phospho-D-gluconate + NADP+ <=> D-Ribulose 5-phosphate + CO2 + NADPH + H+ (R01528, EC 1.1.1.44). Catalysed by 6-phosphogluconate dehydrogenase: gndA (GFH48_07660), gnd (GFH48_08825), gnd (GFH48_20660). Alternatively: 6-Phospho-D-gluconate + NAD+ <=> D-Ribulose 5-phosphate + CO2 + NADH + H+ (R10221, EC 1.1.1.343). Catalysed by 6-phosphogluconate dehydrogenase: gndA, gnd.

[Reaction sequence 4 (genes listed for only part of it)]
1. D-Fructose 6-phosphate + D-Glyceraldehyde 3-phosphate <=> D-Erythrose 4-phosphate + D-Xylulose 5-phosphate (R01067, EC 2.2.1.1). Catalysed by transketolase: GFH48_07950.
2. D-Erythrose 4-phosphate + D-Fructose 6-phosphate <=> Sedoheptulose 7-phosphate + D-Glyceraldehyde 3-phosphate. Sedoheptulose 7-phosphate + D-Glyceraldehyde 3-phosphate <=> D-Erythrose 4-phosphate + D-Fructose 6-phosphate (R08575, EC 2.2.1.2). Catalysed by transaldolase: tal (GFH48_08805), tal (GFH48_30430).
3. Sedoheptulose 7-phosphate + D-Glyceraldehyde 3-phosphate <=> D-Ribose 5-phosphate + D-Xylulose 5-phosphate (R01641, EC 2.2.1.1). Catalysed by transketolase: GFH48_07950.
4. D-Xylulose 5-phosphate <=> D-Ribulose 5-phosphate. D-Ribulose 5-phosphate <=> D-Xylulose 5-phosphate (R01529, EC 5.1.3.1). Catalysed by ribulose-phosphate 3-epimerase: rpe (GFH48_33195).
5. D-Ribulose 5-phosphate <=> D-Ribose 5-phosphate. Reaction R01056.

[Reaction sequence 5]
1. Glycine + Lipoylprotein <=> [Protein]-S8-aminomethyldihydrolipoyllysine + CO2 (R03425, EC 1.4.4.2). Catalysed by glycine cleavage system P protein (glycine dehydrogenase): gcvP (GFH48_33740).
2. [Protein]-S8-aminomethyldihydrolipoyllysine + Tetrahydrofolate <=> Dihydrolipoylprotein + 5,10-Methylenetetrahydrofolate + Ammonia (R04125, EC 2.1.2.10). Catalysed by glycine cleavage system T protein (aminomethyltransferase): gcvT (GFH48_13605).
3. Dihydrolipoylprotein => Lipoylprotein. Dihydrolipoylprotein + NAD+ <=> Lipoylprotein + NADH + H+ (R03815, EC 1.8.1.4). Catalysed by dihydrolipoyl dehydrogenase: lpdA.
4. From the substrate of step 2: Glycine + Tetrahydrofolate => Ammonia + 5,10-Methylenetetrahydrofolate. Glycine + Tetrahydrofolate + NAD+ <=> 5,10-Methylenetetrahydrofolate + Ammonia + CO2 + NADH + H+ (R01221, EC 1.4.1.27). Catalysed by glycine cleavage system P protein (glycine dehydrogenase): gcvP; dihydrolipoyl dehydrogenase: lpdA; glycine cleavage system T protein (aminomethyltransferase): gcvT; glycine cleavage system H protein: gcvH (GFH48_03695), gcvH (GFH48_13610).

[Reaction sequence 6]
1. 3-Phospho-D-glycerate => 3-Phosphonooxypyruvate. 3-Phospho-D-glycerate + NAD+ <=> 3-Phosphonooxypyruvate + NADH + H+ (R01513, EC 1.1.1.95). Catalysed by D-3-phosphoglycerate dehydrogenase / 2-oxoglutarate reductase: GFH48_13395, GFH48_26490.
2. 3-Phosphonooxypyruvate => O-Phospho-L-serine. O-Phospho-L-serine + 2-Oxoglutarate <=> 3-Phosphonooxypyruvate + L-Glutamate (R04173, EC 2.6.1.52). Catalysed by phosphoserine aminotransferase: serC (GFH48_22775).
3. O-Phospho-L-serine => L-Serine. O-Phospho-L-serine + H2O <=> L-Serine + Orthophosphate (R00582, EC 3.1.3.3). Catalysed by phosphoserine phosphatase: GFH48_20870.

[Reaction sequence 7]
1. Propanoyl-CoA => (S)-Methylmalonyl-CoA. ATP + Propanoyl-CoA + HCO3- <=> ADP + Orthophosphate + (S)-Methylmalonyl-CoA (R01859, EC 6.4.1.3). Catalysed by acetyl-CoA/propionyl-CoA/long-chain acyl-CoA carboxylase, biotin carboxylase, biotin carboxyl carrier protein: GFH48_16280, GFH48_20465; propionyl-CoA/long-chain acyl-CoA carboxylase carboxyl transferase subunit: GFH48_16250; acyl-CoA carboxylase epsilon subunit: GFH48_16255.
2. (S)-Methylmalonyl-CoA => (R)-Methylmalonyl-CoA. (R)-Methylmalonyl-CoA <=> (S)-Methylmalonyl-CoA (R02765, EC 5.1.99.1). Catalysed by methylmalonyl-CoA/ethylmalonyl-CoA epimerase: mce (GFH48_13975).
3. (R)-Methylmalonyl-CoA <=> Succinyl-CoA (R00833, EC 5.4.99.2). Catalysed by methylmalonyl-CoA mutase: scpA (GFH48_38080), GFH48_38085; methylmalonyl-CoA mutase, N-terminal domain: GFH48_16595.

[Reaction sequence 8]
1. Acetyl-CoA <=> Acetyl phosphate. Acetyl-CoA + Orthophosphate <=> CoA + Acetyl phosphate (R00230, EC 2.3.1.8). Catalysed by phosphate acetyltransferase: GFH48_13855.
2. Acetyl phosphate <=> Acetate. ATP + Acetate <=> ADP + Acetyl phosphate (R00315, EC 2.7.2.1). Catalysed by acetate kinase: GFH48_13860.

[Reaction sequence 9 (genes listed for only part of it)]
1. Acetyl-CoA <=> Pyruvate. 2 Reduced ferredoxin + Acetyl-CoA + CO2 + 2 H+ <=> 2 Oxidized ferredoxin + Pyruvate + CoA (R01196, EC 1.2.7.11). Catalysed by 2-oxoglutarate/2-oxoacid ferredoxin oxidoreductase subunit alpha: GFH48_17775; 2-oxoglutarate/2-oxoacid ferredoxin oxidoreductase subunit beta: GFH48_17780.
2. Pyruvate => Phosphoenolpyruvate. ATP + Pyruvate + Orthophosphate <=> AMP + Phosphoenolpyruvate + Diphosphate (R00206, EC 2.7.9.1). Catalysed by pyruvate, orthophosphate dikinase: GFH48_27370.
3. Phosphoenolpyruvate => Oxaloacetate. Orthophosphate + Oxaloacetate <=> H2O + Phosphoenolpyruvate + CO2 (R00345, EC 4.1.1.31). Catalysed by phosphoenolpyruvate carboxylase: GFH48_23815.
* Alternative to steps 2-3: Pyruvate => Oxaloacetate. ATP + Pyruvate + HCO3- <=> ADP + Orthophosphate + Oxaloacetate (R00344, EC 6.4.1.1). Catalysed by pyruvate carboxylase: GFH48_35510.
4. Oxaloacetate <=> (S)-Malate. Reaction R00342 (GFH48_16865), as in step 10 of reaction sequence 2.
5. (S)-Malate <=> Fumarate. Reaction R01082 (GFH48_15690, fumC, GFH48_15705), as in step 9 of reaction sequence 2.
6. Fumarate <=> Succinate. Reaction R02164 (sdhA, GFH48_15570, GFH48_16660, GFH48_35775, GFH48_07390, GFH48_15575, sdhB, GFH48_07400, sdhC, GFH48_16655), as in step 8 of reaction sequence 2.
7. Succinate <=> Succinyl-CoA. Reaction R00405 (sucD, sucC), as in step 7 of reaction sequence 2.
8. Succinyl-CoA <=> 2-Oxoglutarate. Reaction R01197 (GFH48_17775, GFH48_17780), as in the alternative to steps 4-5 of reaction sequence 2.
9. 2-Oxoglutarate <=> Isocitrate. Reaction R00267 (GFH48_07740), as in step 3 of reaction sequence 2.
10. Isocitrate => cis-Aconitate. Reaction R01900 (acnA), as in step 2 of reaction sequence 2.
11. cis-Aconitate => Citrate. Reaction R01325 (acnA), as in step 2 of reaction sequence 2.
12. Citrate => (3S)-Citryl-CoA. Reaction R01322.
13. (3S)-Citryl-CoA => Oxaloacetate + Acetyl-CoA. Reaction R00354.

[Reaction sequence 10 (genes listed for only part of it)]
1. CO2 + D-Ribulose 1,5-bisphosphate => 3-Phospho-D-glycerate. Reaction R00024.
2. 3-Phospho-D-glycerate <=> 3-Phospho-D-glyceroyl phosphate. Reaction R01512 (pgk), as in step 7 of reaction sequence 1.
3. 3-Phospho-D-glyceroyl phosphate <=> D-Glyceraldehyde 3-phosphate. Reaction R01061 (gap), as in step 6 of reaction sequence 1.
4. D-Glyceraldehyde 3-phosphate <=> Glycerone phosphate. Reaction R01015 (GFH48_30390), as in step 5 of reaction sequence 1.
5. D-Glyceraldehyde 3-phosphate + Glycerone phosphate <=> D-Fructose 1,6-bisphosphate. Reaction R01068 (fbaA), as in step 4 of reaction sequence 1.
6. D-Fructose 1,6-bisphosphate => D-Fructose 6-phosphate. D-Fructose 1,6-bisphosphate + H2O <=> D-Fructose 6-phosphate + Orthophosphate (R00762, EC 3.1.3.11). Catalysed by fructose-1,6-bisphosphatase II: glpX (GFH48_15675).
7. D-Fructose 6-phosphate + D-Glyceraldehyde 3-phosphate <=> D-Erythrose 4-phosphate + D-Xylulose 5-phosphate. Reaction R01067 (GFH48_07950), as in step 1 of reaction sequence 4.
8. D-Erythrose 4-phosphate + Glycerone phosphate => Sedoheptulose 1,7-bisphosphate. Sedoheptulose 1,7-bisphosphate <=> Glycerone phosphate + D-Erythrose 4-phosphate (R01829, EC 4.1.2.13). Catalysed by fructose-bisphosphate aldolase, class II: fbaA.
9. From the product of step 7: D-Erythrose 4-phosphate + D-Fructose 6-phosphate <=> Sedoheptulose 7-phosphate + D-Glyceraldehyde 3-phosphate. Reaction R08575 (tal), as in step 2 of reaction sequence 4.
10. From the product of step 8: Sedoheptulose 1,7-bisphosphate => Sedoheptulose 7-phosphate. Reaction R01845.
11. Sedoheptulose 7-phosphate + D-Glyceraldehyde 3-phosphate <=> D-Ribose 5-phosphate + D-Xylulose 5-phosphate. Reaction R01641 (GFH48_07950), as in step 3 of reaction sequence 4.
12. D-Ribose 5-phosphate <=> D-Ribulose 5-phosphate. Reaction R01056.
13. From the product of step 11: D-Xylulose 5-phosphate <=> D-Ribulose 5-phosphate. Reaction R01529 (rpe), as in step 4 of reaction sequence 4.
14. D-Ribulose 5-phosphate => D-Ribulose 1,5-bisphosphate. Reaction R01523.

[Further reactions]
* Acetyl-CoA => Malonyl-CoA. ATP + Acetyl-CoA + HCO3- <=> ADP + Orthophosphate + Malonyl-CoA (R00742, EC 6.4.1.2). Catalysed by acetyl-CoA/propionyl-CoA/long-chain acyl-CoA carboxylase, biotin carboxylase, biotin carboxyl carrier protein: GFH48_16280, GFH48_20465.
* 3-Hydroxypropionyl-CoA => Propenoyl-CoA. 3-Hydroxypropionyl-CoA <=> Propenoyl-CoA + H2O (R03045, EC 4.2.1.17). Catalysed by 3-hydroxyacyl-CoA dehydrogenase / enoyl-CoA hydratase / 3-hydroxybutyryl-CoA epimerase: GFH48_08250.
* Crotonoyl-CoA <=> (S)-3-Hydroxybutanoyl-CoA. (S)-3-Hydroxybutanoyl-CoA <=> Crotonoyl-CoA + H2O (R03026, EC 4.2.1.17). Catalysed by 3-hydroxyacyl-CoA dehydrogenase / enoyl-CoA hydratase / 3-hydroxybutyryl-CoA epimerase: GFH48_08250.
* (S)-3-Hydroxybutanoyl-CoA <=> Acetoacetyl-CoA. (S)-3-Hydroxybutanoyl-CoA + NAD+ <=> Acetoacetyl-CoA + NADH + H+ (R01975, EC 1.1.1.35). Catalysed by 3-hydroxyacyl-CoA dehydrogenase / enoyl-CoA hydratase / 3-hydroxybutyryl-CoA epimerase: GFH48_08250.
* Acetoacetyl-CoA <=> Acetyl-CoA. 2 Acetyl-CoA <=> CoA + Acetoacetyl-CoA (R00238, EC 2.3.1.9). Catalysed by acetyl-CoA C-acetyltransferase: GFH48_04700, GFH48_08255, GFH48_13970, GFH48_24095, GFH48_28200, GFH48_29865, GFH48_37085.
* (2S)-Ethylmalonyl-CoA <=> (2R)-Ethylmalonyl-CoA (R09979, EC 5.1.99.1). Catalysed by methylmalonyl-CoA/ethylmalonyl-CoA epimerase: mce.
* (2R)-Ethylmalonyl-CoA <=> (2S)-Methylsuccinyl-CoA (R09292, EC 5.4.99.63). Catalysed by ethylmalonyl-CoA mutase: GFH48_09630.
* Hydrogen peroxide => Oxygen. 2 Hydrogen peroxide <=> Oxygen + 2 H2O (R00009, EC 1.11.1.6). Catalysed by catalase: GFH48_15015, GFH48_15720.
* Glycine => L-Serine. 5,10-Methylenetetrahydrofolate + Glycine + H2O <=> Tetrahydrofolate + L-Serine (R00945, EC 2.1.2.1). Catalysed by glycine hydroxymethyltransferase: GFH48_13615, GFH48_14125, GFH48_16785.
* (S)-Malate <=> Pyruvate. (S)-Malate + NAD+ <=> Pyruvate + CO2 + NADH + H+ (R00214, EC 1.1.1.38). Catalysed by malate dehydrogenase (oxaloacetate-decarboxylating): maeA (GFH48_07085), GFH48_14670, GFH48_24860.
* Acetate => Acetyl-CoA. ATP + Acetate + CoA <=> AMP + Diphosphate + Acetyl-CoA (R00235, EC 6.2.1.1). Catalysed by acetyl-CoA synthetase: GFH48_04645, GFH48_10385, acs (GFH48_19210).
* 10-Formyltetrahydrofolate => 5,10-Methenyltetrahydrofolate. 5,10-Methenyltetrahydrofolate + H2O <=> 10-Formyltetrahydrofolate + H+ (R01655, EC 3.5.4.9). Catalysed by methylenetetrahydrofolate dehydrogenase (NADP+) / methenyltetrahydrofolate cyclohydrolase: GFH48_16885.
* 5,10-Methenyltetrahydrofolate => 5,10-Methylenetetrahydrofolate. 5,10-Methylenetetrahydrofolate + NADP+ <=> 5,10-Methenyltetrahydrofolate + NADPH (R01220, EC 1.5.1.5). Catalysed by methylenetetrahydrofolate dehydrogenase (NADP+) / methenyltetrahydrofolate cyclohydrolase: GFH48_16885.
* 5,10-Methylenetetrahydrofolate => 5-Methyltetrahydrofolate. 5-Methyltetrahydrofolate + NAD+ <=> 5,10-Methylenetetrahydrofolate + NADH + H+ (R07168, EC 1.5.1.54). Catalysed by methylenetetrahydrofolate reductase (NADH): metF (GFH48_29420).
* 3-Oxopropanoate => Acetyl-CoA. 3-Oxopropanoate + CoA + NAD+ <=> Acetyl-CoA + CO2 + NADH + H+ (R00705, EC 1.2.1.18, 1.2.1.27). Catalysed by malonate-semialdehyde dehydrogenase (acetylating) / methylmalonate-semialdehyde dehydrogenase: mmsA (GFH48_25995), mmsA (GFH48_37935).
* 3-Oxopropanoate => Acetyl-CoA. 3-Oxopropanoate + CoA + NADP+ <=> Acetyl-CoA + CO2 + NADPH + H+ (R00706, EC 1.2.1.18). Catalysed by malonate-semialdehyde dehydrogenase (acetylating) / methylmalonate-semialdehyde dehydrogenase: mmsA.
* 2-Dehydro-3-deoxy-6-phospho-D-gluconate <=> D-Glyceraldehyde 3-phosphate + Pyruvate (R05605, EC 4.1.2.14). Catalysed by 2-dehydro-3-deoxyphosphogluconate aldolase / (4S)-4-hydroxy-2-oxoglutarate aldolase: GFH48_06805, eda (GFH48_28390).
* O-Acetyl-L-serine + Hydrogen sulfide => L-Cysteine. O-Acetyl-L-serine + Hydrogen sulfide <=> L-Cysteine + Acetate (R00897, EC 2.5.1.47). Catalysed by cysteine synthase: GFH48_36215.
* 2-Oxoglutarate <=> L-Glutamate. L-Glutamate + NADP+ + H2O <=> 2-Oxoglutarate + Ammonia + NADPH + H+ (R00248, EC 1.4.1.3). Catalysed by glutamate dehydrogenase (NAD(P)+): GFH48_08035.
* (Z)-But-2-ene-1,2,3-tricarboxylate <=> (2S,3R)-3-Hydroxybutane-1,2,3-tricarboxylate. (2S,3R)-3-Hydroxybutane-1,2,3-tricarboxylate <=> (Z)-But-2-ene-1,2,3-tricarboxylate + H2O (R04425, EC 4.2.1.99). Catalysed by aconitate hydratase A / 2-methylisocitrate dehydratase: acnA.
* (S)-Malate <=> Acetyl-CoA + Glyoxylate. (S)-Malate + CoA <=> Acetyl-CoA + H2O + Glyoxylate (R00472, EC 2.3.3.9). Catalysed by malate synthase: GFH48_10230.
* Pyruvate => Acetyl-CoA. Pyruvate + CoA + NAD+ <=> Acetyl-CoA + CO2 + NADH + H+ (R00209, EC 1.2.1.104). Catalysed by pyruvate dehydrogenase E1 component: aceE (GFH48_27770), aceE (GFH48_29035), aceE (GFH48_38645); dihydrolipoyl dehydrogenase: lpdA; pyruvate dehydrogenase E2 component (dihydrolipoyllysine-residue acetyltransferase): sucB (GFH48_29045).
* Crotonoyl-CoA => Butanoyl-CoA. Butanoyl-CoA + NADP+ <=> Crotonoyl-CoA + NADPH + H+ (R09738, EC 1.3.1.86). Catalysed by crotonyl-CoA reductase: ccrA (GFH48_09625).
* (S)-3-Hydroxybutanoyl-CoA <=> Acetoacetyl-CoA. (S)-3-Hydroxybutanoyl-CoA + NADP+ <=> Acetoacetyl-CoA + NADPH + H+ (R01976, EC 1.1.1.157). Catalysed by 3-hydroxybutyryl-CoA dehydrogenase: GFH48_20245.
* 2-Oxoglutarate => Succinyl-CoA. 2-Oxoglutarate + CoA + NAD+ <=> Succinyl-CoA + CO2 + NADH + H+ (R08549, EC 1.2.1.105). Catalysed by dihydrolipoyl dehydrogenase: lpdA; multifunctional 2-oxoglutarate metabolism enzyme: GFH48_14630.
* alpha-D-Glucose 6-phosphate <=> beta-D-Fructose 6-phosphate (R02740, EC 5.3.1.9). Catalysed by glucose-6-phosphate isomerase: GFH48_08820, GFH48_30410.
* L-Serine => Ammonia + Pyruvate. L-Serine <=> Pyruvate + Ammonia (R00220, EC 4.3.1.17). Catalysed by L-serine dehydratase: GFH48_13620.
* Ammonia => Carbamoyl phosphate. ATP + Ammonia + HCO3- <=> ADP + Carbamoyl phosphate + H2O (R00150, EC 2.7.2.2). Catalysed by carbamate kinase: GFH48_35675.
* Formate => CO2. Formate + NAD+ <=> H+ + CO2 + NADH (R00519, EC 1.17.1.9). Catalysed by formate dehydrogenase: GFH48_19815; formate dehydrogenase subunit gamma: GFH48_01940, GFH48_31910.
* D-Gluconic acid => 6-Phospho-D-gluconate. ATP + D-Gluconic acid <=> ADP + 6-Phospho-D-gluconate (R01737, EC 2.7.1.12). Catalysed by gluconokinase: GFH48_09120.
* Formaldehyde => Formate. S-(Hydroxymethyl)glutathione + NAD+ <=> S-Formylglutathione + NADH + H+ (R06983, EC 1.1.1.284). Catalysed by S-(hydroxymethyl)glutathione dehydrogenase / alcohol dehydrogenase: GFH48_28360, GFH48_31775.

Name of this pathway: Carbon metabolism - Streptomyces fagopyri
KEGG pathway sfy01200
Class: Pathway map

Carbon metabolism is the most basic aspect of life. This map presents an overall view of central carbon metabolism, where the number of carbons is shown for each compound denoted by a circle, excluding a cofactor (CoA, CoM, THF, or THMPT) that is replaced by an asterisk. The map contains carbon utilization pathways of glycolysis (map00010), pentose phosphate pathway (map00030), and citrate cycle (map00020), and six known carbon fixation pathways (map00710 and map00720) as well as some pathways of methane metabolism (map00680). The six carbon fixation pathways are: (1) reductive pentose phosphate cycle (Calvin cycle) in plants and cyanobacteria that perform oxygenic photosynthesis, (2) reductive citrate cycle in photosynthetic green sulfur bacteria and some chemolithoautotrophs, (3) 3-hydroxypropionate bi-cycle in photosynthetic green nonsulfur bacteria, two variants of 4-hydroxybutyrate pathways in Crenarchaeota called (4) hydroxypropionate-hydroxybutyrate cycle and (5) dicarboxylate-hydroxybutyrate cycle, and (6) reductive acetyl-CoA pathway in methanogenic bacteria.

[Modules complete in this genome]
* Serine biosynthesis, glycerate-3P => serine (M00020)
* Citrate cycle, first carbon oxidation, oxaloacetate => 2-oxoglutarate (M00010)
* Citrate cycle, second carbon oxidation, 2-oxoglutarate => oxaloacetate (M00011)
* Glycolysis, core module involving three-carbon compounds (M00002)
* Pentose phosphate pathway, oxidative phase, glucose-6P => ribulose-5P (M00006)
* Glycolysis (Embden-Meyerhof pathway), glucose => pyruvate (M00001)
* Pentose phosphate pathway, non-oxidative phase, fructose-6P => ribose-5P (M00007)
* Citrate cycle (TCA cycle, Krebs cycle) (M00009)
* Propanoyl-CoA metabolism, propanoyl-CoA => succinyl-CoA (M00741)
* Glycine cleavage system (M00621)
* Phosphate acetyltransferase-acetate kinase pathway, acetyl-CoA => acetate (M00579)
* CAM (Crassulacean acid metabolism), dark (M00168)
* Pyruvate oxidation, pyruvate => acetyl-CoA (M00307)
